Path2Models BMID000000140356: Benzoxazinoid biosynthesis
Organism: Azospirillum lipoferum (strain 4B)
1 reaction and 3 genes.
The model assigns no subsystems; reactions are grouped by the KEGG pathway of their KEGG reaction, so a group may be only a fragment of its pathway. Arrows are two-way because the pipeline did not curate directions.

- indole + D-glyceraldehyde 3-phosphate ⇌ (1S,2R)-1-C-(indol-3-yl)glycerol 3-phosphate(2-) in the intracellular. (1S,2R)-1-C-(indol-3-yl)glycerol 3-phosphate D-glyceraldehyde-3-phosphate-lyase (EC 4.1.2.8, 4.2.1.20), encoded by AZOLI_2929 or MetaCyc_GJAA_2722_MONOMER or MetaCyc_GJAA_2723_MONOMER. KEGG R02340.